Glyoxylate and dicarboxylate metabolism in an organism or community that the file does not name
Subsystem of SRR9222363.asm1 (Gibbons-Lab/2021_microbiome_course_data), a genome-scale metabolic model of an organism or community that the file does not name. It holds 3 reactions and 6 genes.
The model file names no subsystems; reactions are grouped by the subsystem or pathway that their identifiers have in BiGG, VMH, KEGG or MetaCyc, so a group may be only a fragment of its pathway.

1. 2-dehydro-3-deoxy-phosphogluconate aldolase (DDPGA), EC 4.1.3.16, 4.1.3.42
   4 Hydroxy 2 oxoglutarate ⇌ Glyoxylate + Pyruvate  (cytosol)
   Genes: k141_144_2 and k141_81_40
   Rhea 18169, 18170; KEGG R00470; MetaNetX MNXR97219

2. Glyoxylate oxidase (GLXO1)
   Glyoxylate + H2O + Nicotinamide adenine dinucleotide → 2 H+ + Nicotinamide adenine dinucleotide - reduced + Oxalate  (cytosol)
   Genes: k141_24_17
   MetaNetX MNXR100304

3. (3R)-3-Hydroxybutanoyl-CoA hydro-lyase (HBCHLR), EC 4.2.1.55
   (R)-3-Hydroxybutyryl-CoA ⇌ Crotonoyl-CoA + H2O  (cytosol)
   Genes: k141_80_129 or k141_80_206 or k141_84_20
   MetaNetX MNXR94890

Genes: k141_144_2, k141_81_40, k141_24_17, k141_80_129, k141_80_206, k141_84_20